One subsystem of Path2Models BMID000000140226, a genome-scale metabolic model of Streptococcus sanguinis (strain SK36): 16 reactions and 28 genes.
The model assigns no subsystems; reactions are grouped by the KEGG pathway of their KEGG reaction, so a group may be only a fragment of its pathway. Arrows are two-way because the pipeline did not curate directions.

- H(+) + 3-phospho-D-glycerate + ADP ⇌ D-glycerate + ATP in the intracellular. ATP:(R)-glycerate 3-phosphotransferase (EC 2.7.1.31), encoded by SSA_0883 or MetaCyc_GHEN_881_MONOMER.
- H(+) + UDP + 3-D-Glucosyl-1,2-diacylglycerol ⇌ UDP-D-glucose(2-) + 1,2-diacyl-sn-glycerol in the intracellular. UDPglucose:1,2-diacylglycerol 3-D-glucosyltransferase (EC 2.4.1.157), encoded by SSA_1574.
- H(+) + a 1,2-diacylglycerol-3-phosphate + ADP ⇌ ATP + 1,2-diacyl-sn-glycerol in the intracellular. ATP:1,2-diacylglycerol 3-phosphotransferase (EC 2.7.1.107), encoded by SSA_1612 or MetaCyc_GHEN_769_MONOMER or MetaCyc_GHEN_1578_MONOMER.
- 1,2-diacyl-sn-glycerol + phosphate ⇌ a 1,2-diacylglycerol-3-phosphate + H2O in the intracellular. 1,2-diacyl-sn-glycerol 3-phosphate phosphohydrolase (EC 3.1.3.4, 3.1.3.81), encoded by SSA_1612.
- a 1,2-diacylglycerol-3-phosphate + CoA ⇌ 1-acyl-sn-glycerol 3-phosphate + acyl-CoA in the intracellular. acyl-CoA:1-acyl-sn-glycerol-3-phosphate 2-O-acyltransferase (EC 2.3.1.51), encoded by SSA_0713 or MetaCyc_GHEN_720_MONOMER.
- CoA + 1-acyl-sn-glycerol 3-phosphate ⇌ acyl-CoA + sn-glycerol 3-phosphate(2-) in the intracellular. acyl-CoA:sn-glycerol-3-phosphate 1-O-acyltransferase (EC 2.3.1.15), encoded by SSA_0026 or SSA_1233 or MetaCyc_GHEN_47_MONOMER or MetaCyc_GHEN_1212_MONOMER.
- H(+) + sn-glycerol 3-phosphate(2-) + ADP ⇌ ATP + alditol in the intracellular. ATP:glycerol 3-phosphotransferase (EC 2.7.1.30), encoded by SSA_1826 or MetaCyc_GHEN_1787_MONOMER.
- H(+) + NADH(2-) + glycerone ⇌ NAD(+) + alditol in the intracellular. glycerol:NAD+ 2-oxidoreductase (EC 1.1.1.1, 1.1.1.14, 1.1.1.287, 1.1.1.6, 1.1.99.22), encoded by SSA_0287 or MetaCyc_GHEN_315_MONOMER.
- H(+) + glycerone + NADPH ⇌ NADP(+) + alditol in the intracellular. glycerol:NADP+ 2-oxidoreductase (glycerone-forming) (EC 1.1.1.-, 1.1.1.156), encoded by SSA_0287.
- H2O + sn-glycerol 3-phosphate(2-) ⇌ alditol + phosphate in the intracellular. sn-glycerol-3-phosphate phosphohydrolase (EC 3.1.3.21), encoded by SSA_1826.
- H2O + a monoacylglycerol ⇌ H(+) + fatty acid anion + alditol in the intracellular. 1-acylglycerol acylhydrolase (EC 3.1.1.23, 3.1.1.79), no gene assigned.
- H2O + a triacylglycerol ⇌ H(+) + 1,2-diacyl-sn-glycerol + fatty acid anion in the intracellular. triacylglycerol acylhydrolase (EC 3.1.1.3, 3.1.1.34, 3.1.1.79), encoded by MetaCyc_GHEN_2115_MONOMER.
- alditol ⇌ 3-hydroxypropanal + H2O in the intracellular. glycerol hydro-lyase (3-hydroxypropanal-forming) (EC 4.2.1.30), encoded by MetaCyc_GHEN_551_MONOMER or MetaCyc_GHEN_552_MONOMER or MetaCyc_GHEN_553_MONOMER.
- H(+) + NADH(2-) + 3-hydroxypropanal ⇌ propane-1,3-diol + NAD(+) in the intracellular. propane-1,3-diol:NAD+ 1-oxidoreductase (EC 1.1.1.202), encoded by MetaCyc_GHEN_532_MONOMER.
- H(+) + ADP + glycerone phosphate ⇌ ATP + glycerone in the intracellular. ATP:glycerone phosphotransferase (EC 2.7.1.29), encoded by SSA_0049 or SSA_0050 or MetaCyc_GHEN_1949_MONOMER or MetaCyc_GHEN_68_MONOMER or MetaCyc_GHEN_69_MONOMER.
- 3-[alpha-D-galactosyl-(1->6)-beta-D-galactosyl]-1,2-diacyl-sn-glycerol + H2O ⇌ D-galactopyranose + 1,2-diacyl-3-beta-D-galactosyl-sn-glycerol in the intracellular. Digalactosyl-diacylglycerol galactohydrolase (EC 3.2.1.22), encoded by SSA_0419 or SSA_1002.

Genes: SSA_0883, MetaCyc_GHEN_881_MONOMER, SSA_1574, SSA_0713, MetaCyc_GHEN_720_MONOMER, SSA_0026, SSA_1233, MetaCyc_GHEN_47_MONOMER, MetaCyc_GHEN_1212_MONOMER, SSA_0049, SSA_0050, MetaCyc_GHEN_1949_MONOMER, MetaCyc_GHEN_68_MONOMER, MetaCyc_GHEN_69_MONOMER, SSA_1826, MetaCyc_GHEN_1787_MONOMER, SSA_0287, MetaCyc_GHEN_315_MONOMER, SSA_0419, SSA_1002, SSA_1612, MetaCyc_GHEN_769_MONOMER, MetaCyc_GHEN_1578_MONOMER, MetaCyc_GHEN_2115_MONOMER, MetaCyc_GHEN_532_MONOMER, MetaCyc_GHEN_551_MONOMER, MetaCyc_GHEN_552_MONOMER, MetaCyc_GHEN_553_MONOMER

Subsystem: Glycerolipid metabolism